A KEGG organism pathway
Organism: Blattabacterium sp. (Mastotermes darwiniensis) (Prokaryotes > Bacteria > Bacteroidota > Blattabacterium)
The steps and any description are KEGG's general ones. This genome's genes are matched to them by orthology.

[Reactions]
* L-Tyrosine <=> 3-(4-Hydroxyphenyl)pyruvate. L-Tyrosine + 2-Oxoglutarate <=> 3-(4-Hydroxyphenyl)pyruvate + L-Glutamate (R00734, EC 2.6.1.1, 2.6.1.9). Catalysed by aspartate aminotransferase: aspC (MADAR_088); histidinol-phosphate aminotransferase: hisC (MADAR_159).
* Prephenate => 3-(4-Hydroxyphenyl)pyruvate. Prephenate + NAD+ <=> 3-(4-Hydroxyphenyl)pyruvate + CO2 + NADH + H+ (R01728, EC 1.3.1.12). Catalysed by prephenate dehydrogenase: tyrA (MADAR_076).

Name of this pathway: Novobiocin biosynthesis - Blattabacterium sp. (Mastotermes darwiniensis)
KEGG pathway bmm00401
Class: Metabolism > Biosynthesis of other secondary metabolites
